947033.5 (emmamglass/ProbioticsAndWomensHealth): Glutathione metabolism
Organism: Legionella steelei
11 reactions and 22 genes.
The model file names no subsystems; reactions are grouped by the subsystem or pathway that their identifiers have in BiGG, VMH, KEGG or MetaCyc, so a group may be only a fragment of its pathway.
Identifiers like lcj:NCTC11976_02772 are KEGG genes, often of other species, which seem to stand in for this genome's matching genes.

1. Isocitrate Dehydrogenase (Nadp+) (rxn33806_c), EC 1.1.1.42
   NADP + Isocitrate → NADPH + CO2 + 2-Oxoglutarate  (cytosol)
   Genes: lcj:NCTC11976_02772

2. S-adenosylmethioninamine:cadaverine 3-aminopropyltransferase (rxn12049_c), EC 2.5.1.16
   Cadaverine + S-Adenosylmethioninamine ⇌ Aminopropylcadaverine + H+ + 5-Methylthioadenosine  (cytosol)
   Genes: lcj:NCTC11976_00946 or ljr:NCTC11533_01648 or cohn:KCTCHS21_35420

3. (5-Glutamyl)-peptide:amino-acid 5-glutamyltransferase (rxn11997_c), EC 2.3.2.2
   R-S-Glutathione + H2O ⇌ R-S-Cysteinylglycine + L-Glutamate  (cytosol)
   Genes: lcj:NCTC11976_00200

4. Gamma-Glutamylcysteine Synthetase (rxn27893_c), EC 6.3.2.2
   ATP + L-Glutamate + L-Cysteine → ADP + Phosphate + H+ + gamma-Glutamylcysteine  (cytosol)
   Genes: llo:LLO_3201 or buh:BUAMB_383 or cbv:U729_2478 or lsh:CAB17_02605 or lgt:E4T54_09350 or lcj:NCTC11976_01857

5. Glutathione Synthase (rxn27892_c), EC 6.3.2.3
   gamma-Glutamylcysteine + ATP + Glycine → ADP + Phosphate + GSH + H+  (cytosol)
   Genes: lcj:NCTC11976_01858

6. GLUTATHIONE PEROXIDASE 6 (rxn33349_c), EC 1.11.1.9
   H2O2 + 2 GSH → 2 H2O + Oxidized glutathione  (cytosol)
   Genes: lbr:LVIS_2003 or lcj:NCTC11976_01033

7. Glutathione Reductase (Nadph) (rxn32133_c), EC 1.6.4.2, 1.8.1.7
   NADPH + H+ + Oxidized glutathione ⇌ NADP + 2 GSH  (cytosol)
   Genes: mzh:Mzhil_1631 or llm:llmg_2331 or lcj:NCTC11976_03179

8. Glutathione:L-Amino-Acid 5-Glutamyltransferase (rxn05952_c), EC 2.3.2.2
   L-Amino acid + GSH ⇌ (5-L-Glutamyl)-L-amino acid + Cys-Gly  (cytosol)
   Genes: lcj:NCTC11976_00200

9. L-cysteinylglycine dipeptidase (rxn32991_c), EC 3.4.11.1, 3.4.11.2, 3.4.11.23
   Cys-Gly + H2O ⇌ Glycine + L-Cysteine  (cytosol)
   Genes: lcj:NCTC11976_02264 or lcj:NCTC11976_01027 or lcj:NCTC11976_03197 or lcj:NCTC11976_00352 or lcj:NCTC11976_03200

10. Cytosol Aminopeptidase (rxn31689_c), EC 3.4.11.1, 3.4.11.2, 3.4.11.23
   R-S-Cysteinylglycine + H2O ⇌ R-S-Alanine + Glycine  (cytosol)
   Genes: lcj:NCTC11976_02264 or lcj:NCTC11976_01027 or lcj:NCTC11976_03197 or lcj:NCTC11976_00352 or lcj:NCTC11976_03200

11. Glutathione Gamma-Glutamylaminopeptidase (rxn33431_c), EC 2.3.2.2, 3.4.19.13
   H2O + GSH ⇌ L-Glutamate + Cys-Gly  (cytosol)
   Genes: lcj:NCTC11976_00200

Genes: lcj:NCTC11976_02264, lcj:NCTC11976_01027, lcj:NCTC11976_03197, lcj:NCTC11976_00352, lcj:NCTC11976_03200, lbr:LVIS_2003, lcj:NCTC11976_01033, lcj:NCTC11976_02772, lcj:NCTC11976_00946, ljr:NCTC11533_01648, cohn:KCTCHS21_35420, mzh:Mzhil_1631, llm:llmg_2331, lcj:NCTC11976_03179, lcj:NCTC11976_01858, llo:LLO_3201, buh:BUAMB_383, cbv:U729_2478, lsh:CAB17_02605, lgt:E4T54_09350, lcj:NCTC11976_01857, lcj:NCTC11976_00200